Nicotinate and nicotinamide metabolism in Secundilactobacillus silagei JCM 19001
Subsystem of Lactobacillus silagei JCM 19001 strain IWT126 (Tjmoutinho/Lactobacillus), a genome-scale metabolic model of Secundilactobacillus silagei JCM 19001. It holds 12 reactions and 13 genes.
The model file names no subsystems; reactions are grouped by the subsystem or pathway that their identifiers have in BiGG, VMH, KEGG or MetaCyc, so a group may be only a fragment of its pathway.

- Phosphate + N-Ribosylnicotinamide <=> H+ + Nicotinamide + Ribose 1-phosphate in the cytosol. N-Ribosylnicotinamide:orthophosphate ribosyltransferase (EC 2.4.2.1), encoded by 1302250_._4_._peg_._620.
- H2O + Nicotinamide => NH3 + Niacin in the cytosol. Nicotinamide amidohydrolase (EC 3.5.1.19, 3.5.1.4), encoded by 1302250_._4_._peg_._2298.
- Phosphate + Nicotinate D-ribonucleoside <=> H+ + Niacin + Ribose 1-phosphate in the cytosol. Nicotinate D-ribonucleoside:orthophosphate ribosyltransferase (EC 2.4.2.1), encoded by 1302250_._4_._peg_._620.
- PPi + Nicotinate ribonucleotide <=> PRPP + Niacin in the cytosol. Nicotinate D-ribonucleotide:diphosphate phosphoribosyltransferase (EC 2.4.2.11), encoded by 1302250_._4_._peg_._1371 or 1302250_._4_._peg_._884.
- H+ + PRPP + Quinolinate => CO2 + PPi + Nicotinate ribonucleotide in the cytosol. Nicotinate-nucleotide:pyrophosphate phosphoribosyltransferase (carboxylating) (EC 2.4.2.19), encoded by 1302250_._4_._peg_._350.
- ATP + Nicotinate ribonucleotide <=> PPi + Deamido-NAD in the cytosol. ATP:nicotinamide-nucleotide adenylyltransferase (EC 2.7.7.1, 2.7.7.18), encoded by 1302250_._4_._peg_._1243 or 1302250_._4_._peg_._1243.
- ATP + NH3 + Deamido-NAD => NAD + PPi + AMP + 2 H+ in the cytosol. deamido-NAD+:ammonia ligase (AMP-forming) (EC 6.3.1.5, 6.3.5.1), encoded by 1302250_._4_._peg_._885.
- NAD + NADPH <=> NADH + NADP in the cytosol. NADPH:NAD+ oxidoreductase (B-specific) (EC 1.6.1.1, 1.6.1.2, 1.6.1.3), encoded by (1302250_._4_._peg_._244 or 1302250_._4_._peg_._245) or 1302250_._4_._peg_._246.
- ATP + N-Ribosylnicotinamide <=> ADP + H+ + Nicotinamide ribonucleotide in the cytosol. ATP:N-ribosylnicotinamide 5'-phosphotransferase (EC 2.7.1.22), encoded by 1302250_._4_._peg_._1773.
- ATP + Nicotinamide ribonucleotide <=> NAD + PPi in the cytosol. ATP:nicotinamide-nucleotide adenylyltransferase (EC 2.7.7.1, 2.7.7.18), encoded by 1302250_._4_._peg_._1243.
- ATP + NAD <=> NADP + ADP + H+ in the cytosol. ATP:NAD+ 2'-phosphotransferase (EC 2.7.1.23), encoded by 1302250_._4_._peg_._1864.
- H2O + 2,6-Dihydroxypseudooxynicotine <=> H+ + 2,6-Dihydroxypyridine + 4-Methylaminobutyrate in the cytosol. 2,6-dihydroxypseudooxynicotinehydrolase (EC 3.7.1.-, 3.7.1.19), encoded by 1302250_._4_._peg_._495.